Cardiolipin Biosynthesis CL(18:2(9Z,12Z)/14:0/20:5(5Z,8Z,11Z,14Z,17Z)/18:2(9Z,12Z)) (SMP0216771)

Organism: Homo sapiens
Category: Metabolic

Description
Cardiolipin (CL) is an important component of the inner mitochondrial membrane where it constitutes about 20% of the total lipid composition. It is essential for the optimal function of numerous enzymes that are involved in mitochondrial energy metabolism (Wikipedia). Cardiolipin biosynthesis occurs mainly in the mitochondria, but there also exists an alternative synthesis route for CDP-diacylglycerol that takes place in the endoplasmic reticulum. This second route may supplement this pathway. All membrane-localized enzymes are coloured dark green in the image. First, dihydroxyacetone phosphate (or glycerone phosphate) from glycolysis is used by the cytosolic enzyme glycerol-3-phosphate dehydrogenase [NAD(+)] to synthesize sn-glycerol 3-phosphate. Second, the mitochondrial outer membrane enzyme glycerol-3-phosphate acyltransferase esterifies an acyl-group to the sn-1 position of sn-glycerol 3-phosphate to form 1-acyl-sn-glycerol 3-phosphate (lysophosphatidic acid or LPA). Third, the enzyme 1-acyl-sn-glycerol-3-phosphate acyltransferase converts LPA into phosphatidic acid (PA or 1,2-diacyl-sn-glycerol 3-phosphate) by esterifying an acyl-group to the sn-2 position of the glycerol backbone. PA is then transferred to the inner mitochondrial membrane to continue cardiolipin synthesis. Fourth, magnesium-dependent phosphatidate cytidylyltransferase catalyzes the conversion of PA into CDP-diacylglycerol. Fifth, CDP-diacylglycerol--glycerol-3-phosphate 3-phosphatidyltransferase synthesizes phosphatidylglycerophosphate (PGP). Sixth, phosphatidylglycerophosphatase and protein-tyrosine phosphatase dephosphorylates PGP to form phosphatidylglycerol (PG). Last, cardiolipin synthase catalyzes the synthesis of cardiolipin by transferring a phosphatidyl group from a second CDP-diacylglycerol to PG. It requires a divalent metal cation cofactor.

References
PMID 16678169, PMID 21173190, PMID 22409430, PMID 18238778, PMID 16460752, PMID 24549054, PMID 7772607, PMID 14702039, PMID 17974005